One subsystem of EMBL GEMs Streptomyces rubidus CGMCC 4 2026, a genome-scale metabolic model of Streptomyces rubidus CGMCC 4 2026: 11 reactions and 2 genes.
The model file names no subsystems; reactions are grouped by the subsystem or pathway that their identifiers have in BiGG, VMH, KEGG or MetaCyc, so a group may be only a fragment of its pathway.

- 4-Hydroxybenzaldehyde [extracellular space] <-> 4-Hydroxybenzaldehyde [periplasm]. 4-hydroxybenzaldehyde transport via diffusion (extracellular to periplasm), encoded by WP_069464347.1.
- N-Acetylneuraminate [extracellular space] <-> N-Acetylneuraminate [periplasm]. N-acetylneuraminate transport via diffusion (extracellular to periplasm), no gene assigned.
- Arsenate [extracellular space] <-> Arsenate [periplasm]. Arsenate transporter (extracellular to periplasm), encoded by WP_069464347.1.
- Benzaldehyde [periplasm] <-> Benzaldehyde [extracellular space]. Benzaldehyde transport via diffusion (Extra-organism to periplasm), encoded by WP_069464347.1.
- Guanine [extracellular space] <-> Guanine [periplasm]. Guanine transport via diffusion (extracellular to periplasm), encoded by WP_069464347.1.
- Hexadecenoate (n-C16:1) [extracellular space] -> Hexadecenoate (n-C16:1) [periplasm]. Hexadecenoate transport via facilitated irreversible diffusion (extracellular to periplasm), no gene assigned.
- 4-Hydroxyphenylacetate [extracellular space] <-> 4-Hydroxyphenylacetate [periplasm]. 4-hydroxyphenylacetate transport via diffusion (extracellular to periplasm), encoded by WP_075016593.1.
- L-Cysteate [extracellular space] <-> L-Cysteate [periplasm]. L-cysteate transport via ABC system  (extracellular to periplasm), encoded by WP_069464347.1.
- Oxalate [extracellular space] <-> Oxalate [periplasm]. Oxalate:Formate antiporter (extracellular to periplasm), encoded by WP_069464347.1.
- Protoheme [periplasm] -> Protoheme [extracellular space]. Protoheme transport irreversible out via diffusion (periplasm to extracellular), no gene assigned.
- Toluene [extracellular space] <-> Toluene [periplasm]. Toluene  outer membrane porin transport, encoded by WP_069464347.1.

Genes: WP_069464347.1, WP_075016593.1

Subsystem: Transport, Outer Membrane